One subsystem of AGORA2 Bacillus thuringiensis serovar monterrey BGSC 4AJ1, a genome-scale metabolic model of Bacillus thuringiensis serovar monterrey BGSC 4AJ1, version 2.01: 70 reactions and 49 genes.

reaction | equation | compartment | EC | gene rule | PMID
2,3-Cyclic UMP 3-nucleotidohydrolase | 2,3-cyclic UMP(1-) + H2O => 3-UMP(2-) + H+ | cytosol | 3.1.4.16 | BTHUR0007_RS11950 or BTHUR0007_RS17550 or BTHUR0007_RS20255 | -
2,3-Cyclic CMP 3-nucleotidohydrolase | 2,3-Cyclic CMP + H2O => 3-cmp + H+ | cytosol | 3.1.4.16 | BTHUR0007_RS11950 or BTHUR0007_RS20255 or BTHUR0007_RS17550 | -
2,3-Cyclic AMP 3-nucleotidohydrolase | 2,3-Cyclic AMP + H2O => 3-AMP(2-) + H+ | cytosol | 3.1.4.16 | BTHUR0007_RS17550 or BTHUR0007_RS20255 or BTHUR0007_RS11950 | -
2,3-Cyclic GMP 3-nucleotidohydrolase | 2,3-Cyclic GMP + H2O => 3-GMP + H+ | cytosol | 3.1.4.16 | BTHUR0007_RS11950 or BTHUR0007_RS20255 or BTHUR0007_RS17550 | -
Adenylate Kinase | AMP + ATP <=> 2 ADP | cytosol | 2.7.4.3 | 527022.3.4455_17.peg | -
adenylate kinase (Inorganic triphosphate) | AMP + triphosphate(5-) <=> ADP + Diphosphate | cytosol | 2.7.4.3 | BTHUR0007_RS00460 | -
Adentylate Kinase (GTP) | AMP + GTP <=> ADP + GDP | cytosol | 2.7.4.10, 2.7.4.4 | 527022.3.4455_17.peg | -
Adenylate Cyclase | ATP => 3,5-cyclic AMP(1-) + Diphosphate | cytosol | 4.6.1.1 | BTHUR0007_RS05695 or BTHUR0007_RS05695 | -
ADPribose Diphosphatase | ADPribose + H2O => AMP + 2 H+ + alpha-D-Ribose 5-phosphate | cytosol | 3.6.1.13 | BTHUR0007_RS20115 | -
3, 5-Bisphosphate Nucleotidase | H2O + adenosine 3,5-bismonophosphate(4-) => AMP + phosphate | cytosol | 3.1.3.7, 3.1.3.97 | - | -
ATPcytidine 5-Phosphotransferase | ATP + Cytidine => ADP + CMP + H+ | cytosol | 2.7.1.213, 2.7.1.48 | BTHUR0007_RS22205 or (BTHUR0007_RS14125 or BTHUR0007_RS14405) | -
cytidine kinase (GTP) | Cytidine + GTP => CMP + GDP + H+ | cytosol | 2.7.1.213, 2.7.1.48 | BTHUR0007_RS22205 or (BTHUR0007_RS14405 or BTHUR0007_RS14125) | -
Cytidylate Kinase (CMP) | ATP + CMP <=> ADP + CDP | cytosol | 2.7.4.14, 2.7.4.25 | BTHUR0007_RS07215 | -
adenylate kinase (CTP) | AMP + CTP <=> ADP + CDP | cytosol | - | 527022.3.4455_17.peg | -
Nucleoside-Diphosphate Kinase (ATP:CDP) | ATP + CDP <=> ADP + CTP | cytosol | 2.7.4.6 | BTHUR0007_RS07305 | -
ribonucleoside-triphosphate reductase (CTP) | CTP + Reduced thioredoxin => dCTP + H2O + Oxidized thioredoxin | cytosol | 1.17.4.2 | BTHUR0007_RS17125 or BTHUR0007_RS30265 or BTHUR0007_RS18315 | -
adenylate kinase (dCTP) | AMP + dCTP <=> ADP + dCDP | cytosol | - | 527022.3.4455_17.peg | -
Cytidylate Kinase (dCMP) | ATP + dCMP <=> ADP + dCDP | cytosol | 2.7.4.13, 2.7.4.14, 2.7.4.25 | BTHUR0007_RS07215 | -
Nucleoside-Diphosphate Kinase (ATP:dCDP) | ATP + dCDP <=> ADP + dCTP | cytosol | 2.7.4.6 | BTHUR0007_RS07305 | -
Ribonucleoside-Diphosphate Reductase (CDP) | CDP + Reduced thioredoxin => dCDP + H2O + Oxidized thioredoxin | cytosol | 1.17.4.1 | BTHUR0007_RS06475 and BTHUR0007_RS06470 and BTHUR0007_RS06480 | -
Deoxyuridine Kinase (ATP:Deoxyuridine) | ATP + Deoxyuridine => ADP + dUMP + H+ | cytosol | 2.7.1.145, 2.7.1.21 | BTHUR0007_RS26445 | -
Thymidylate Synthase | dUMP + 5,10-Methylenetetrahydrofolate => 7,8-Dihydrofolate + dTMP | cytosol | 2.1.1.45 | 527022.3.4723_20.peg | -
DTMP Kinase | ATP + dTMP => ADP + dTDP | cytosol | 2.7.4.12, 2.7.4.13, 2.7.4.9 | BTHUR0007_RS00110 | -
adenylate kinase (dTTP) | AMP + dTTP <=> ADP + dTDP | cytosol | - | 527022.3.4455_17.peg | -
Nucleoside-Diphosphate Kinase (ATP:dTDP) | ATP + dTDP <=> ADP + dTTP | cytosol | 2.7.4.6 | BTHUR0007_RS07305 | -
Deoxyuridine Phosphorylase | Deoxyuridine + phosphate <=> 2-Deoxy-D-ribose 1-phosphate + uracil | cytosol | 2.4.2.1, 2.4.2.2, 2.4.2.3, 2.4.2.4 | (BTHUR0007_RS20075 or BTHUR0007_RS24755 or BTHUR0007_RS29045 or BTHUR0007_RS07040) or (BTHUR0007_RS20070 or BTHUR0007_RS08900) | -
Inosine hydrolase | H2O + Inosine => Hypoxanthine + D-ribose | cytosol | 3.2.2.8 | BTHUR0007_RS25370 or BTHUR0007_RS13600 or BTHUR0007_RS16860 or BTHUR0007_RS34205 or BTHUR0007_RS11310 or BTHUR0007_RS32865 | -
Nucleoside-Diphosphate Kinase (ATP:GDP) | ATP + GDP <=> ADP + GTP | cytosol | 2.7.4.6 | BTHUR0007_RS07305 | -
Nucleoside-Diphosphate Kinase (ATP:UDP) | ATP + UDP <=> ADP + UTP | cytosol | 2.7.4.6 | 527022.3.4001_16.peg | -
CTP Synthase (NH3) | ATP + Ammonium + UTP => ADP + CTP + 2 H+ + phosphate | cytosol | 6.3.4.2 | BTHUR0007_RS26485 | -
UTPcytidine 5-phosphotransferase | Cytidine + UTP => CMP + H+ + UDP | cytosol | 2.7.1.48 | BTHUR0007_RS22205 or (BTHUR0007_RS14125 or BTHUR0007_RS14405) | -
ribonucleoside-triphosphate reductase (UTP) | Reduced thioredoxin + UTP => dUTP + H2O + Oxidized thioredoxin | cytosol | 1.17.4.2 | BTHUR0007_RS18315 or BTHUR0007_RS30265 or BTHUR0007_RS17125 | -
adenylate kinase (dUTP) | AMP + dUTP <=> ADP + dUDP | cytosol | - | 527022.3.4455_17.peg | -
Nucleoside-Diphosphate Kinase (ATP:dUDP) | ATP + dUDP <=> ADP + dUTP | cytosol | 2.7.4.6 | BTHUR0007_RS07305 | -
Uridine triphosphate:AMP phosphotransferase | AMP + UTP <=> ADP + UDP | cytosol | 2.7.4.10 | 527022.3.4455_17.peg | -
5-Nucleotidase (AMP) | AMP + H2O => Adenosine + phosphate | cytosol | 3.1.3.5 | BTHUR0007_RS20145 or BTHUR0007_RS14845 or BTHUR0007_RS32360 | -
Purine-Nucleoside Phosphorylase (Adenosine) | Adenosine + phosphate <=> Adenine + alpha-D-Ribose 1-phosphate | cytosol | 2.4.2.1 | BTHUR0007_RS07040 or BTHUR0007_RS29045 or BTHUR0007_RS20075 or BTHUR0007_RS24755 | -
adenine deaminase | Adenine + H2O + H+ => Hypoxanthine + Ammonium | cytosol | 3.5.4.2 | BTHUR0007_RS14230 | -
Purine-Nucleoside Phosphorylase (Xanthosine) | phosphate + xanthosine <=> alpha-D-Ribose 1-phosphate + Xanthine | cytosol | 2.4.2.-, 2.4.2.1 | BTHUR0007_RS20075 or BTHUR0007_RS24755 or BTHUR0007_RS07040 or BTHUR0007_RS29045 | -
Ribonucleoside-Diphosphate Reductase (ADP) | ADP + Reduced thioredoxin => dADP + H2O + Oxidized thioredoxin | cytosol | 1.17.4.1 | BTHUR0007_RS06480 and BTHUR0007_RS06470 and BTHUR0007_RS06475 | -
adenylate kinase (dATP) | AMP + dATP <=> ADP + dADP | cytosol | - | 527022.3.4455_17.peg | -
guanylate kinase (GMPdATP) | dATP + GMP <=> dADP + GDP | cytosol | 2.7.4.8 | BTHUR0007_RS18945 | -
Nucleoside-Diphosphate Kinase (ATP:dADP) | ATP + dADP <=> ADP + dATP | cytosol | 2.7.4.6 | BTHUR0007_RS07305 | -
ATP:AMP Phosphotransferase Ec:2.7.4.11 | ATP + dAMP(2-) <=> ADP + dADP | cytosol | 2.7.4.11 | BTHUR0007_RS00460 | -
Ribonucleoside-Diphosphate Reductase (GDP) | GDP + Reduced thioredoxin => dGDP + H2O + Oxidized thioredoxin | cytosol | 1.17.4.1 | BTHUR0007_RS06480 and BTHUR0007_RS06475 and BTHUR0007_RS06470 | -
adenylate kinase (dGTP) | AMP + dGTP <=> ADP + dGDP | cytosol | - | 527022.3.4455_17.peg | -
Deoxyguanylate Kinase (dGMP:ATP) | ATP + dGMP <=> ADP + dGDP | cytosol | 2.7.4.12, 2.7.4.13, 2.7.4.8 | BTHUR0007_RS18945 | -
Nucleoside-Diphosphate Kinase (ATP:dGDP) | ATP + dGDP <=> ADP + dGTP | cytosol | 2.7.4.6 | BTHUR0007_RS07305 | -
Ribonucleoside-Diphosphate Reductase (UDP) | Reduced thioredoxin + UDP => dUDP + H2O + Oxidized thioredoxin | cytosol | 1.17.4.1 | BTHUR0007_RS06480 and BTHUR0007_RS06470 and BTHUR0007_RS06475 | -
ribonucleoside-triphosphate reductase (ATP) | ATP + Reduced thioredoxin => dATP + H2O + Oxidized thioredoxin | cytosol | 1.17.4.2 | BTHUR0007_RS17125 or BTHUR0007_RS30265 or BTHUR0007_RS18315 | -
ribonucleoside-triphosphate reductase (GTP) | GTP + Reduced thioredoxin => dGTP + H2O + Oxidized thioredoxin | cytosol | 1.17.4.2 | BTHUR0007_RS17125 or BTHUR0007_RS30265 or BTHUR0007_RS18315 | -
Sulfate Adenylyltransferase | ATP + H+ + sulfate => 5-adenylyl sulfate(2-) + Diphosphate | cytosol | 2.7.7.4 | 527022.3.2450_4.peg or 527022.3.2452_11.peg | -
Adenylyl-Sulfate Kinase | 5-adenylyl sulfate(2-) + ATP => ADP + H+ + Phosphoadenosine phosphosulfate | cytosol | 2.7.1.25 | 527022.3.3850.peg | -
Thymidine Kinase (ATP:Thymidine) | ATP + Thymidine => ADP + dTMP + H+ | cytosol | 2.7.1.145, 2.7.1.21 | BTHUR0007_RS26445 | -
uridylate kinase (UMP) | ATP + UMP => ADP + UDP | cytosol | 2.7.4.22 | - | -
Adenylosuccinate Synthase | L-aspartate + GTP + IMP => N6-(1,2-Dicarboxyethyl)-AMP + GDP + 2 H+ + phosphate | cytosol | 6.3.4.4 | 527022.3.1689.peg | -
ITPcytidine 5-phosphotransferase | Cytidine + ITP(3-) => CMP + H+ + IDP(3-) | cytosol | 2.7.4.14 | BTHUR0007_RS07215 | -
Nucleoside-Diphosphate Kinase (ATP:IDP) | ATP + IDP(3-) <=> ADP + ITP(3-) | cytosol | 2.7.4.6 | BTHUR0007_RS07305 | -
Deoxyadenosine Kinase | ATP + 2-deoxyadenosine => ADP + dAMP(2-) + H+ | cytosol | 2.7.1.145, 2.7.1.74, 2.7.1.76 | (BTHUR0007_RS00050 or BTHUR0007_RS00055) and (BTHUR0007_RS00055 or BTHUR0007_RS00050) | -
5-Nucleotidase (dAMP) | dAMP(2-) + H2O => 2-deoxyadenosine + phosphate | cytosol | 3.1.3.5, 3.1.3.89 | BTHUR0007_RS32360 or BTHUR0007_RS20145 or BTHUR0007_RS14845 | -
Guanylate Kinase (GMP:ATP) | ATP + GMP <=> ADP + GDP | cytosol | 2.7.4.8 | BTHUR0007_RS18945 | -
GMP Reductase | GMP + 2 H+ + NADPH => IMP + NADP+ + Ammonium | cytosol | 1.7.1.7 | 527022.3.1700.peg | -
IMP Dehydrogenase | H2O + IMP + NAD+ => H+ + NADH + Xanthosine 5-phosphate | cytosol | 1.1.1.205 | 527022.3.5406_19.peg | -
GMP Synthase | ATP + L-glutamine + H2O + Xanthosine 5-phosphate => AMP + L-glutamate + GMP + 2 H+ + Diphosphate | cytosol | 6.3.5.2 | 527022.3.2869_17.peg | -
5-Nucleotidase (GMP) | GMP + H2O => Guanosine + phosphate | cytosol | 3.1.3.5 | BTHUR0007_RS14845 or BTHUR0007_RS20145 or BTHUR0007_RS32360 | -
Guanosine ribohydrolase | Guanosine + H2O => Guanine + D-ribose | cytosol | 3.2.2.1 | BTHUR0007_RS11310 or BTHUR0007_RS32865 or BTHUR0007_RS34205 or BTHUR0007_RS16860 or BTHUR0007_RS25370 or BTHUR0007_RS13600 | -
5-Nucleotidase (XMP) | H2O + Xanthosine 5-phosphate => phosphate + xanthosine | cytosol | 3.1.3.5 | BTHUR0007_RS20145 or BTHUR0007_RS14845 or BTHUR0007_RS32360 | -
Xanthosine hydrolase | H2O + xanthosine => D-ribose + Xanthine | cytosol | 3.2.2.8 | BTHUR0007_RS13600 or BTHUR0007_RS25370 or BTHUR0007_RS34205 or BTHUR0007_RS11310 or BTHUR0007_RS32865 or BTHUR0007_RS16860 | -
5-Nucleotidase (dGMP) | dGMP + H2O => Deoxyguanosine + phosphate | cytosol | 3.1.3.5, 3.1.3.89 | BTHUR0007_RS14845 or BTHUR0007_RS20145 or BTHUR0007_RS32360 | -
ATP:Deoxyguanosine 5-Phosphotransferase | ATP + Deoxyguanosine => ADP + dGMP + H+ | cytosol | 2.7.1.113 | (BTHUR0007_RS00055 or BTHUR0007_RS00050) and (BTHUR0007_RS00050 or BTHUR0007_RS00055) | -

Subsystem: Nucleotide interconversion